Organism: Rattus norvegicus
Category: Metabolic

## Summary
A triglyceride (TG, triacylglycerol, TAG, or triacylglyceride) is an ester derived from glycerol and three fatty acids. Triglycerides are the main constituents of body fat in humans and other animals, as well as vegetable fat. They are also present in the blood to enable the bidirectional transference of adipose fat and blood glucose from the liver, and are a major component of human skin oils (Wikipedia). De novo biosynthesis of triglycerides is also known as the phosphatidic acid pathway, and it is mainly associated with the liver and adipose tissue. All membrane-localized enzymes are coloured dark green in the image. First, dihydroxyacetone phosphate (or glycerone phosphate) from glycolysis is used by the cytosolic enzyme glycerol-3-phosphate dehydrogenase [NAD(+)] to synthesize sn-glycerol 3-phosphate. Second, the mitochondrial outer membrane enzyme glycerol-3-phosphate acyltransferase esterifies an acyl-group to the sn-1 position of sn-glycerol 3-phosphate to form 1-acyl-sn-glycerol 3-phosphate (lysophosphatidic acid or LPA). The next three steps are localized to the endoplasmic reticulum membrane. The enzyme 1-acyl-sn-glycerol-3-phosphate acyltransferase converts LPA into phosphatidic acid (1,2-diacyl-sn-glycerol 3-phosphate) by esterifying an acyl-group to the sn-2 position of the glycerol backbone. Next, magnesium-dependent phosphatidate phosphatase catalyzes the conversion of phosphatidic acid into diacylglycerol. Last, the enzyme diacylglycerol O-acyltransferase synthesizes triacylglycerol from diacylglycerol and a fatty acyl-CoA.

## Steps
1. NADH + Dihydroxyacetone phosphate + Hydrogen Ion => NAD + Glycerol 3-phosphate; enzyme: Glycerol-3-phosphate dehydrogenase [NAD(+)], cytoplasmic (Gpd1l)
2. Octanoyl-CoA + Glycerol 3-phosphate => Coenzyme A + LPA(8:0/0:0); enzyme: Glycerol-3-phosphate acyltransferase 2, mitochondrial (Gpat2)
3. Transport: LPA(8:0/0:0) [Mitochondrial Outer Membrane] => LPA(8:0/0:0) [Endoplasmic Reticulum Membrane]
4. LPA(8:0/0:0) + Isotetracosanoyl-CoA => Coenzyme A + PA(8:0/i-24:0); enzyme: 1-acylglycerol-3-phosphate O-acyltransferase 1
5. Water + PA(8:0/i-24:0) => DG(8:0/i-24:0/0:0) + Phosphate; enzyme: Lipin 2
6. Isotetracosanoyl-CoA + DG(8:0/i-24:0/0:0) => Coenzyme A + TG(8:0/i-24:0/i-24:0); enzyme: Diacylglycerol O-acyltransferase (Dgat1)

## Linked pathways
Glycolysis via Dihydroxyacetone phosphate

## Proteins
Glycerol-3-phosphate dehydrogenase [NAD(+)] (Gpd1l, D3ZAP9); Glycerol-3-phosphate acyltransferase 2, mitochondrial (Gpat2, D3ZI76); 1-acylglycerol-3-phosphate O-acyltransferase 1; Lipin 2; Diacylglycerol O-acyltransferase 1 (Dgat1, Q9ERM3)

## Metabolites
Coenzyme A; DG(8:0/i-24:0/0:0); Dihydroxyacetone phosphate; Glycerol 3-phosphate; Hydrogen Ion; Isotetracosanoyl-CoA; LPA(8:0/0:0); NAD; NADH; Octanoyl-CoA; PA(8:0/i-24:0); Phosphate; TG(8:0/i-24:0/i-24:0); Water

Pathway: De Novo Triacylglycerol Biosynthesis TG(8:0/i-24:0/i-24:0) (SMP0106659, PW107700)